Path2Models BMID000000141530: Alanine, aspartate and glutamate metabolism
Organism: Arthrobacter chlorophenolicus (strain A6 / ATCC 700700 / DSM 12829 / JCM 12360)
30 reactions and 62 genes.
The model assigns no subsystems; reactions are grouped by the KEGG pathway of their KEGG reaction, so a group may be only a fragment of its pathway. Arrows are two-way because the pipeline did not curate directions.

1. 5-phosphoribosylamine:diphosphate phospho-alpha-D-ribosyltransferase (glutamate-amidating) (MNXR55597_i), EC 2.4.2.14
   H2O + L-glutamine zwitterion + 5-phosphoribosyl diphosphate <=> diphosphate(3-) + 5-phosphonato-D-ribosylaminium(1-) + L-glutamate  (intracellular)
   Genes: Achl_3474 or MetaCyc_GH1A_3532_MONOMER

2. hydrogen-carbonate:L-glutamine amido-ligase (ADP-forming, carbamate-phosphorylating) (MNXR33037_i), EC 6.3.5.5
   H2O + 2 ATP + L-glutamine zwitterion + bicarbonate <=> 2 H(+) + carbamoyl phosphate(2-) + 2 ADP + L-glutamate + phosphate  (intracellular)
   Genes: Achl_1999 or Achl_2000 or MetaCyc_GH1A_177_MONOMER or MetaCyc_GH1A_1430_MONOMER or MetaCyc_GH1A_2037_MONOMER or MetaCyc_GH1A_2038_MONOMER

3. carbamoyl-phosphate:L-aspartate carbamoyltransferase (MNXR856_i), EC 2.1.3.2
   H(+) + N-carbamoyl-L-aspartate(2-) + phosphate <=> carbamoyl phosphate(2-) + L-aspartate(1-)  (intracellular)
   Genes: Achl_2003 or MetaCyc_GH1A_2041_MONOMER

4. IMP:L-aspartate ligase (GDP-forming) (MNXR54990_i), EC 6.3.4.4
   H(+) + IMP(2-) + L-aspartate(1-) + GTP <=> 2 H(+) + GDP(2-) + N(6)-(1,2-dicarboxylatoethyl)-AMP(4-) + phosphate  (intracellular)
   Genes: Achl_0667 or MetaCyc_GH1A_674_MONOMER

5. N6-(1,2-dicarboxyethyl)AMP AMP-lyase (fumarate-forming) (MNXR514_i), EC 4.3.2.2
   AMP + fumarate(2-) <=> N(6)-(1,2-dicarboxylatoethyl)-AMP(4-)  (intracellular)
   Genes: Achl_3826 or MetaCyc_GH1A_3891_MONOMER

6. L-Aspartic acid:oxygen oxidoreductase (deaminating) (MNXR863_i), EC 1.4.3.15, 1.4.3.16, 1.4.3.2
   H2O + dioxygen + L-aspartate(1-) <=> NH4(+) + hydrogen peroxide + oxaloacetate  (intracellular)
   Genes: Achl_2296

7. L-Aspartate ammonia-lyase (MNXR869_i), EC 3.5.1.38, 4.3.1.1
   NH4(+) + fumarate(2-) <=> L-aspartate(1-)  (intracellular)
   Genes: Achl_3758

8. L-Aspartate:2-oxoglutarate aminotransferase (MNXR32641_i), EC 2.6.1.1
   oxaloacetate + L-glutamate <=> 2-oxoglutarate + L-aspartate(1-)  (intracellular)
   Genes: Achl_0460 or Achl_1431 or Achl_2832 or MetaCyc_GH1A_464_MONOMER or MetaCyc_GH1A_2763_MONOMER

9. L-Alanine:2-oxoglutarate aminotransferase (MNXR32635_i), EC 2.6.1.2
   pyruvate + L-glutamate <=> 2-oxoglutarate + L-alanine zwitterion  (intracellular)
   Genes: Achl_2553 or Achl_3862 or Achl_3803

10. L-Glutamate:NADP+ oxidoreductase (transaminating) (MNXR31609_i), EC 1.4.1.13
   H(+) + 2-oxoglutarate + L-glutamine zwitterion + NADPH <=> NADP(+) + 2 L-glutamate  (intracellular)
   Genes: Achl_1686 or Achl_1687 or Achl_0460 or Achl_1431 or Achl_2430 or Achl_2832 or Achl_3577 or MetaCyc_GH1A_1723_MONOMER or MetaCyc_GH1A_3581_MONOMER

11. L-glutamate:NAD+ oxidoreductase (transaminating) (MNXR31608_i), EC 1.4.1.14
   H(+) + NADH(2-) + 2-oxoglutarate + L-glutamine zwitterion <=> NAD(+) + 2 L-glutamate  (intracellular)
   Genes: Achl_1686 or Achl_1687 or Achl_0460 or Achl_1431 or Achl_2430 or Achl_2832 or Achl_3577 or MetaCyc_GH1A_1723_MONOMER

12. L-glutamate:NAD+ oxidoreductase (deaminating) (MNXR32818_i), EC 1.4.1.2, 1.4.1.3, 1.4.1.4
   H2O + NAD(+) + L-glutamate <=> H(+) + NADH(2-) + NH4(+) + 2-oxoglutarate  (intracellular)
   Genes: Achl_2430 or Achl_3577 or Achl_0460 or Achl_1431 or Achl_1686 or Achl_1687 or Achl_2832 or MetaCyc_GH1A_2480_MONOMER

13. L-Glutamate:NADP+ oxidoreductase (deaminating) (MNXR33333_i), EC 1.4.1.13, 1.4.1.2, 1.4.1.3, 1.4.1.4
   H2O + NADP(+) + L-glutamate <=> H(+) + NH4(+) + 2-oxoglutarate + NADPH  (intracellular)
   Genes: Achl_3577 or Achl_0460 or Achl_1431 or Achl_1686 or Achl_1687 or Achl_2430 or Achl_2832 or MetaCyc_GH1A_1723_MONOMER or MetaCyc_GH1A_3581_MONOMER or MetaCyc_GH1A_3635_MONOMER

14. 4-aminobutanoate:2-oxoglutarate aminotransferase (MNXR30569_i), EC 2.6.1.19
   4-oxobutanoate + L-glutamate <=> 4-aminobutanoate + 2-oxoglutarate  (intracellular)
   Genes: Achl_2798 or MetaCyc_GH1A_2855_MONOMER

15. 4-aminobutyrate transaminase (pyruvate dependent) (MNXR22781_i), EC 2.6.1.-, 2.6.1.96
   4-oxobutanoate + L-alanine zwitterion <=> 4-aminobutanoate + pyruvate  (intracellular)
   Genes: Achl_2798

16. L-Alanine:NAD+ oxidoreductase (deaminating) (MNXR621_i), EC 1.4.1.1
   H2O + L-alanine zwitterion + NAD(+) <=> H(+) + NADH(2-) + NH4(+) + pyruvate  (intracellular)
   Genes: Achl_3803 or Achl_2553 or Achl_3862 or MetaCyc_GH1A_3868_MONOMER

17. Succinate-semialdehyde:NAD+ oxidoreductase (MNXR4909_i), EC 1.2.1.16, 1.2.1.24
   2 H(+) + NADH(2-) + succinate(2-) <=> 4-oxobutanoate + H2O + NAD(+)  (intracellular)
   Genes: Achl_0078 or Achl_0139 or Achl_1277 or MetaCyc_GH1A_2856_MONOMER

18. (S)-1-pyrroline-5-carboxylate:NAD+ oxidoreductase (MNXR32068_i), EC 1.5.1.-, 1.5.1.12
   2 H2O + (S)-1-pyrroline-5-carboxylate + NAD(+) <=> H(+) + NADH(2-) + L-glutamate  (intracellular)
   Genes: Achl_3673

19. L-Glutamate:ammonia ligase (ADP-forming) (MNXR32767_i), EC 6.3.1.2
   H(+) + L-glutamine zwitterion + ADP + phosphate <=> NH4(+) + ATP + L-glutamate  (intracellular)
   Genes: Achl_1591 or Achl_1594 or Achl_3525 or Achl_3622 or MetaCyc_GH1A_1621_MONOMER or MetaCyc_GH1A_1624_MONOMER or MetaCyc_GH1A_3583_MONOMER

20. L-Glutamine amidohydrolase (MNXR32746_i), EC 1.4.1.13, 1.4.7.1, 3.5.1.2, 3.5.1.38, 4.3.3.6, 6.3.5.4, 6.3.5.5
   H2O + L-glutamine zwitterion <=> NH4(+) + L-glutamate  (intracellular)
   Genes: Achl_3622 or Achl_1591 or Achl_1594 or Achl_3525 or MetaCyc_GH1A_177_MONOMER or MetaCyc_GH1A_1430_MONOMER or MetaCyc_GH1A_1723_MONOMER or MetaCyc_GH1A_2037_MONOMER or MetaCyc_GH1A_2078_MONOMER or MetaCyc_GH1A_3580_MONOMER or MetaCyc_GH1A_3581_MONOMER or MetaCyc_GH1A_1722_MONOMER or MetaCyc_GH1A_2038_MONOMER or MetaCyc_GH1A_3680_MONOMER

21. (S)-1-pyrroline-5-carboxylate:NADP+ oxidoreductase (MNXR32829_i), EC 1.5.1.12
   2 H2O + (S)-1-pyrroline-5-carboxylate + NADP(+) <=> H(+) + NADPH + L-glutamate  (intracellular)
   Genes: Achl_3673

22. L-glutamine:D-fructose-6-phosphate isomerase (deaminating) (MNXR37162_i), EC 2.6.1.16
   L-glutamine zwitterion + beta-D-fructofuranose 6-phosphate(2-) <=> 2-ammonio-2-deoxy-D-glucopyranose 6-phosphate(1-) + L-glutamate  (intracellular)
   Genes: Achl_2621 or Achl_2322 or Achl_3405 or MetaCyc_GH1A_2674_MONOMER

23. L-aspartate:L-glutamine amido-ligase (AMP-forming) (MNXR33036_i), EC 6.3.5.4
   H2O + ATP + L-glutamine zwitterion + L-aspartate(1-) <=> H(+) + diphosphate(3-) + AMP + L-asparagine zwitterion + L-glutamate  (intracellular)
   Genes: Achl_1686 or Achl_1687

24. L-Asparagine amidohydrolase (MNXR842_i), EC 3.5.1.1, 3.5.1.38, 3.5.5.4
   NH4(+) + L-aspartate(1-) <=> L-asparagine zwitterion + H2O  (intracellular)
   Genes: MetaCyc_GH1A_3247_MONOMER or MetaCyc_GH1A_3822_MONOMER

25. L-Citrulline:L-aspartate ligase (AMP-forming) (MNXR783_i), EC 6.3.4.5
   H(+) + diphosphate(3-) + AMP + (N(omega)-L-arginino)succinate(1-) <=> L-citrulline zwitterion + ATP + L-aspartate(1-)  (intracellular)
   Genes: Achl_1503 or MetaCyc_GH1A_1529_MONOMER

26. L-alanine:oxaloacetate aminotransferase (MNXR14595_i), EC 2.6.1.12
   pyruvate + L-aspartate(1-) <=> L-alanine zwitterion + oxaloacetate  (intracellular)
   Genes: Achl_2553 or Achl_3803 or Achl_3862

27. L-Alanine:glyoxylate aminotransferase (MNXR574_i), EC 2.6.1.44
   pyruvate + glycine <=> L-alanine zwitterion + glyoxylate  (intracellular)
   Genes: Achl_2553 or Achl_3803 or Achl_3862

28. Carbon-dioxide:ammonia ligase (ADP-forming,carbamate-phosphorylating) (MNXR6370_i), EC 6.3.4.16
   3 H(+) + carbamoyl phosphate(2-) + 2 ADP + phosphate <=> CO(2) + NH4(+) + H2O + 2 ATP  (intracellular)
   Genes: MetaCyc_GH1A_2037_MONOMER

29. Succinate-semialdehyde:NADP+ oxidoreductase (MNXR4910_i), EC 1.2.1.16, 1.2.1.79
   2 H(+) + succinate(2-) + NADPH <=> 4-oxobutanoate + H2O + NADP(+)  (intracellular)
   Genes: Achl_0078 or Achl_0139 or Achl_1277 or MetaCyc_GH1A_2856_MONOMER or MetaCyc_GH1A_81_MONOMER

30. 2-(Nomega-L-arginino)succinate arginine-lyase (fumarate-forming) (MNXR782_i), EC 4.3.2.1
   L-argininium(1+) + fumarate(2-) <=> (N(omega)-L-arginino)succinate(1-)  (intracellular)
   Genes: Achl_1504 or MetaCyc_GH1A_1530_MONOMER